KBase model GCF_000565215.1: Alternate Carbon Metabolism
Organism: Spiroplasma sabaudiense Ar-1343
3 reactions and 5 genes.
The model file names no subsystems; reactions are grouped by the subsystem or pathway that their identifiers have in BiGG, VMH, KEGG or MetaCyc, so a group may be only a fragment of its pathway.

reaction | equation | compartment | EC | gene rule | PMID
rxn00546_c0: D-Mannitol-1-phosphate:NAD+ 5-oxidoreductase | NAD + D-mannitol-1-phosphate ⇌ NADH + H+ + D-fructose-6-phosphate | cytosol | 1.1.1.17 | SSABA_RS04475 | -
rxn08025_c0: Arbutin 6-phosphate glucohydrolase | H2O + Arbutin-6P ⇌ D-glucose-6-phosphate + Quinol | cytosol | 3.2.1.86 | SSABA_RS02300 and SSABA_RS02255 and SSABA_RS02245 and SSABA_RS00915 | -
rxn08114_c0: allantoate amidohydrolase | CO2 + 2 NH3 + Ureidoglycolate → 2 H2O + 2 H+ + Allantoate | cytosol | 3.5.3.9 | - | -